A KEGG organism pathway
Organism: Pseudonocardia sp. DSM 110487 (Prokaryotes > Bacteria > Actinomycetota > Pseudonocardia)
The steps and any description are KEGG's general ones. This genome's genes are matched to them by orthology.
Only part of this genome's gene assignments is listed here. (part 4 of 10)

Reaction sequence 59
9. Cobalt-precorrin 6 <=> Cobalt-dihydro-precorrin 6. Cobalt-precorrin 6 + NADH + H+ <=> Cobalt-dihydro-precorrin 6 + NAD+ (R05812, EC 1.3.1.106). Catalysed by precorrin-6A/cobalt-precorrin-6A reductase: K1T35_25185.
10. Cobalt-dihydro-precorrin 6 <=> Cobalt-precorrin 7. Cobalt-dihydro-precorrin 6 + S-Adenosyl-L-methionine <=> Cobalt-precorrin 7 + S-Adenosyl-L-homocysteine + CO2 (R07774, EC 2.1.1.196). Catalysed by precorrin-6B C5,15-methyltransferase / cobalt-precorrin-6B C5,C15-methyltransferase: cbiE (K1T35_30965).
11. Cobalt-precorrin 7 <=> Cobalt-precorrin 8. Cobalt-precorrin 7 + S-Adenosyl-L-methionine <=> Cobalt-precorrin 8 + S-Adenosyl-L-homocysteine (R07775, EC 2.1.1.289). Catalysed by precorrin-6B C5,15-methyltransferase / cobalt-precorrin-6B C5,C15-methyltransferase: cbiE.
12. Cobalt-precorrin 8 <=> Cobyrinate (R05814, EC 5.4.99.60). Catalysed by precorrin-8X/cobalt-precorrin-8 methylmutase: K1T35_30955.
13. Cobyrinate <=> Cob(II)yrinate a,c diamide. Cobyrinate + 2 L-Glutamine + 2 ATP + 2 H2O <=> Cob(II)yrinate a,c diamide + 2 L-Glutamate + 2 ADP + 2 Orthophosphate (R05815, EC 6.3.5.11). Catalysed by cobyrinic acid a,c-diamide synthase: K1T35_31000.

Reaction sequence 60 (genes listed for only part of it)
1. Acetyl-CoA <=> Pyruvate. Reaction R01196 (K1T35_19650, K1T35_43915, K1T35_19655, K1T35_43920), as in the alternative to steps 1-3 of reaction sequence 53.
2. Pyruvate <=> Phosphoenolpyruvate. ATP + Pyruvate + H2O <=> AMP + Phosphoenolpyruvate + Orthophosphate (R00199, EC 2.7.9.2). Catalysed by pyruvate, water dikinase: K1T35_21195.
3. Phosphoenolpyruvate <=> Oxaloacetate. Reaction R00345.
  Alternative to steps 2-3: Pyruvate <=> Oxaloacetate. ATP + Pyruvate + HCO3- <=> ADP + Orthophosphate + Oxaloacetate (R00344, EC 6.4.1.1). Catalysed by pyruvate carboxylase: K1T35_09160.
4. Oxaloacetate <=> (S)-Malate. Reaction R00342 (K1T35_33640), as in step 7 of reaction sequence 20.
5. (S)-Malate <=> Fumarate. Reaction R01082 (K1T35_33755, K1T35_05030, K1T35_17060), as in step 6 of reaction sequence 20.
6. Fumarate <=> Succinate. Reaction R02164 (K1T35_31530, K1T35_31560, K1T35_37715, K1T35_31525, K1T35_31555, frdA, sdhB), as in step 5 of reaction sequence 20.
7. Succinate <=> Succinyl-CoA. Reaction R00405 (sucD, sucC), as in step 4 of reaction sequence 20.
8. Succinyl-CoA <=> 2-Oxoglutarate. Reaction R01197 (K1T35_19650, K1T35_43915, K1T35_19655, K1T35_43920, K1T35_19665, K1T35_19645), as in the alternative to steps 1-2 of reaction sequence 20.
9. 2-Oxoglutarate <=> Isocitrate. Reaction R00267 (K1T35_42625), as in step 3 of reaction sequence 16.
10. Isocitrate <=> cis-Aconitate. Reaction R01900 (K1T35_23325, K1T35_41460), as in step 2 of reaction sequence 16.
11. cis-Aconitate <=> Citrate. Reaction R01325 (K1T35_23325, K1T35_41460), as in step 2 of reaction sequence 16.
12. Citrate <=> (3S)-Citryl-CoA. Reaction R01322.
13. (3S)-Citryl-CoA <=> Oxaloacetate + Acetyl-CoA. Reaction R00354.

Reaction sequence 61 (genes listed for only part of it)
1. Uroporphyrinogen III <=> Precorrin 2. Reaction R03194 (cobA, K1T35_44340), as in step 6 of reaction sequence 14.
2. Precorrin 2 <=> Precorrin 3A. S-Adenosyl-L-methionine + Precorrin 2 <=> S-Adenosyl-L-homocysteine + Precorrin 3A + H+ (R03948, EC 2.1.1.130). Catalysed by precorrin-2/cobalt-factor-2 C20-methyltransferase: cobI.
3. Precorrin 3A <=> Precorrin 3B. Reaction R05217.
4. Precorrin 3B <=> Precorrin 4. S-Adenosyl-L-methionine + Precorrin 3B <=> S-Adenosyl-L-homocysteine + Precorrin 4 (R05180, EC 2.1.1.131). Catalysed by cobalt-precorrin 5A hydrolase / cobalt-factor III methyltransferase / precorrin-3B C17-methyltransferase: cobJ.
5. Precorrin 4 <=> Precorrin 5. S-Adenosyl-L-methionine + Precorrin 4 <=> S-Adenosyl-L-homocysteine + Precorrin 5 (R05181, EC 2.1.1.133). Catalysed by precorrin-4/cobalt-precorrin-4 C11-methyltransferase: cobM.
6. Precorrin 5 <=> Precorrin 6X. Precorrin 6X + Acetate + S-Adenosyl-L-homocysteine <=> Precorrin 5 + S-Adenosyl-L-methionine + H2O (R05219, EC 2.1.1.152). Catalysed by precorrin-6A synthase: cobF (K1T35_25190).
7. Precorrin 6X <=> Precorrin 6Y. Precorrin 6Y + NADP+ <=> Precorrin 6X + NADPH + H+ (R05150, EC 1.3.1.54). Catalysed by precorrin-6A/cobalt-precorrin-6A reductase: K1T35_25185.
8. Precorrin 6Y <=> Precorrin 8X. 2 S-Adenosyl-L-methionine + Precorrin 6Y <=> 2 S-Adenosyl-L-homocysteine + Precorrin 8X + CO2 (R05149, EC 2.1.1.132). Catalysed by precorrin-6B C5,15-methyltransferase / cobalt-precorrin-6B C5,C15-methyltransferase: cbiE.
9. Precorrin 8X <=> Hydrogenobyrinate (R05177, EC 5.4.99.61). Catalysed by precorrin-8X/cobalt-precorrin-8 methylmutase: K1T35_30955.
10. Hydrogenobyrinate <=> Hydrogenobyrinate a,c diamide. Hydrogenobyrinate + 2 L-Glutamine + 2 ATP + 2 H2O <=> Hydrogenobyrinate a,c diamide + 2 Orthophosphate + 2 L-Glutamate + 2 ADP (R05224, EC 6.3.5.9). Catalysed by cobyrinic acid a,c-diamide synthase: K1T35_31000.
11. Hydrogenobyrinate a,c diamide <=> Cob(II)yrinate a,c diamide. Hydrogenobyrinate a,c diamide + Cobalt ion + ATP + H2O <=> Cob(II)yrinate a,c diamide + Orthophosphate + ADP + H+ (R05227, EC 6.6.1.2). Catalysed by cobaltochelatase CobN: cobN (K1T35_30900).

Reaction sequence 62 (genes listed for only part of it)
1. L-Glutamate <=> L-Glutamyl-tRNA(Glu). tRNA(Glu) + L-Glutamate + ATP <=> L-Glutamyl-tRNA(Glu) + Diphosphate + AMP (R05578, EC 6.1.1.17). Catalysed by glutamyl-tRNA synthetase: gltX (K1T35_40000).
2. L-Glutamyl-tRNA(Glu) <=> (S)-4-Amino-5-oxopentanoate. Reaction R04109 (K1T35_44350), as in step 1 of reaction sequence 12.
3. (S)-4-Amino-5-oxopentanoate <=> 5-Aminolevulinate. Reaction R02272 (K1T35_06795, K1T35_28110, K1T35_39685, K1T35_39715, hemL), as in step 2 of reaction sequence 12.
4. 5-Aminolevulinate <=> Porphobilinogen. Reaction R00036 (hemB), as in step 3 of reaction sequence 12.
5. Porphobilinogen <=> Hydroxymethylbilane. Reaction R00084 (hemC), as in step 4 of reaction sequence 12.
6. Hydroxymethylbilane <=> Uroporphyrinogen III. Reaction R03165 (K1T35_05900, K1T35_44340), as in step 5 of reaction sequence 12.
7. Uroporphyrinogen III <=> Coproporphyrinogen III. Reaction R03197 (hemE), as in step 6 of reaction sequence 12.
8. Coproporphyrinogen III <=> Protoporphyrinogen IX. Reaction R03220 or R06895.
9. Protoporphyrinogen IX <=> Protoporphyrin. Protoporphyrinogen IX + 3 Oxygen <=> Protoporphyrin + 3 Hydrogen peroxide (R03222, EC 1.3.3.4). Catalysed by protoporphyrinogen/coproporphyrinogen III oxidase: hemG.
10. Protoporphyrin <=> Heme. Protoporphyrin + Fe2+ <=> Heme + 2 H+ (R00310, EC 4.98.1.1). Catalysed by protoporphyrin/coproporphyrin ferrochelatase: K1T35_23440.

Reaction sequence 63 (genes listed for only part of it)
1. Cob(II)yrinate a,c diamide <=> Adenosyl cobyrinate a,c diamide. 2 ATP + 2 Cob(II)yrinate a,c diamide + [Reduced NADPH---hemoprotein reductase] <=> 2 Triphosphate + 2 Adenosyl cobyrinate a,c diamide + [Oxidized NADPH---hemoprotein reductase] (R12184, EC 2.5.1.17). Catalysed by cob(I)alamin adenosyltransferase: K1T35_40800; cob(I)alamin adenosyltransferase: cobO (K1T35_31020).
2. Adenosyl cobyrinate a,c diamide <=> Adenosyl cobyrinate hexaamide. Adenosyl cobyrinate a,c diamide + 4 L-Glutamine + 4 ATP + 4 H2O <=> Adenosyl cobyrinate hexaamide + 4 L-Glutamate + 4 Orthophosphate + 4 ADP (R05225, EC 6.3.5.10). Catalysed by adenosylcobyric acid synthase: K1T35_31030.
3. Adenosyl cobyrinate hexaamide <=> Adenosyl cobinamide. ATP + Adenosyl cobyrinate hexaamide + (R)-1-Aminopropan-2-ol <=> ADP + Orthophosphate + Adenosyl cobinamide (R07302, EC 6.3.1.10). Catalysed by adenosylcobinamide-phosphate synthase: K1T35_31065.
4. Adenosyl cobinamide <=> Adenosyl cobinamide phosphate. Adenosyl cobinamide + ATP <=> Adenosyl cobinamide phosphate + ADP (R05221, EC 2.7.1.156). Catalysed by adenosylcobinamide kinase / adenosylcobinamide-phosphate guanylyltransferase: K1T35_29310. Alternatively: Adenosyl cobinamide + GTP <=> Adenosyl cobinamide phosphate + GDP (R06558, EC 2.7.1.156). Catalysed by adenosylcobinamide kinase / adenosylcobinamide-phosphate guanylyltransferase: K1T35_29310.
  Alternative to steps 3-4: Adenosyl cobyrinate hexaamide <=> Adenosyl cobinamide phosphate. Adenosyl cobyrinate hexaamide + D-1-Aminopropan-2-ol O-phosphate + ATP <=> Adenosyl cobinamide phosphate + ADP + Orthophosphate (R06529, EC 6.3.1.10). Catalysed by adenosylcobinamide-phosphate synthase: K1T35_31065.
5. Adenosyl cobinamide phosphate <=> Adenosine-GDP-cobinamide. Adenosyl cobinamide phosphate + GTP <=> Adenosine-GDP-cobinamide + Diphosphate (R05222, EC 2.7.7.62). Catalysed by adenosylcobinamide kinase / adenosylcobinamide-phosphate guanylyltransferase: K1T35_29310.
6. New starting compound: Dimethylbenzimidazole <=> N1-(5-Phospho-alpha-D-ribosyl)-5,6-dimethylbenzimidazole. Nicotinate D-ribonucleotide + Dimethylbenzimidazole <=> Nicotinate + N1-(5-Phospho-alpha-D-ribosyl)-5,6-dimethylbenzimidazole + H+ (R04148, EC 2.4.2.21). Catalysed by nicotinate-nucleotide--dimethylbenzimidazole phosphoribosyltransferase: K1T35_29325, cobT (K1T35_30890).
7. N1-(5-Phospho-alpha-D-ribosyl)-5,6-dimethylbenzimidazole <=> alpha-Ribazole. Reaction R04594.
8. Adenosine-GDP-cobinamide + alpha-Ribazole <=> Cobamide coenzyme. Cobamide coenzyme + GMP <=> Adenosine-GDP-cobinamide + alpha-Ribazole (R05223, EC 2.7.8.26). Catalysed by adenosylcobinamide-GDP ribazoletransferase: K1T35_29330.

Reaction sequence 64
1. Phenylacetic acid <=> Phenylacetyl-CoA. ATP + Phenylacetic acid + CoA <=> AMP + Diphosphate + Phenylacetyl-CoA (R02539, EC 6.2.1.30). Catalysed by phenylacetate-CoA ligase: K1T35_21510, paaF (K1T35_27385).
2. Phenylacetyl-CoA <=> 2-(1,2-Epoxy-1,2-dihydrophenyl)acetyl-CoA. Phenylacetyl-CoA + Oxygen + NADPH + H+ <=> 2-(1,2-Epoxy-1,2-dihydrophenyl)acetyl-CoA + H2O + NADP+ (R09838, EC 1.14.13.149). Catalysed by ring-1,2-phenylacetyl-CoA epoxidase subunit PaaA: paaA (K1T35_27360); ring-1,2-phenylacetyl-CoA epoxidase subunit PaaB: paaB (K1T35_27355); ring-1,2-phenylacetyl-CoA epoxidase subunit PaaC: paaC (K1T35_27350); ring-1,2-phenylacetyl-CoA epoxidase subunit PaaD: paaJ (K1T35_27345); ring-1,2-phenylacetyl-CoA epoxidase subunit PaaE: paaK (K1T35_27340).
3. 2-(1,2-Epoxy-1,2-dihydrophenyl)acetyl-CoA <=> 2-Oxepin-2(3H)-ylideneacetyl-CoA (R09837, EC 5.3.3.18). Catalysed by 2-(1,2-epoxy-1,2-dihydrophenyl)acetyl-CoA isomerase: K1T35_27370.
4. 2-Oxepin-2(3H)-ylideneacetyl-CoA <=> 3-Oxo-5,6-dehydrosuberyl-CoA semialdehyde. 2-Oxepin-2(3H)-ylideneacetyl-CoA + H2O <=> 3-Oxo-5,6-dehydrosuberyl-CoA semialdehyde (R09836, EC 3.3.2.12). Catalysed by oxepin-CoA hydrolase / 3-oxo-5,6-dehydrosuberyl-CoA semialdehyde dehydrogenase: paaZ (K1T35_27380).
5. 3-Oxo-5,6-dehydrosuberyl-CoA semialdehyde <=> 3-Oxo-5,6-dehydrosuberyl-CoA. 3-Oxo-5,6-dehydrosuberyl-CoA semialdehyde + NADP+ + H2O <=> 3-Oxo-5,6-dehydrosuberyl-CoA + NADPH + H+ (R09820, EC 1.2.1.91). Catalysed by oxepin-CoA hydrolase / 3-oxo-5,6-dehydrosuberyl-CoA semialdehyde dehydrogenase: paaZ.
6. 3-Oxo-5,6-dehydrosuberyl-CoA <=> 5-Carboxy-2-pentenoyl-CoA. 3-Oxo-5,6-dehydrosuberyl-CoA + CoA <=> 5-Carboxy-2-pentenoyl-CoA + Acetyl-CoA (R09839, EC 2.3.1.223). Catalysed by 2-(1,2-epoxy-1,2-dihydrophenyl)acetyl-CoA isomerase: K1T35_27370.
7. 5-Carboxy-2-pentenoyl-CoA <=> (3S)-3-Hydroxyadipyl-CoA. 5-Carboxy-2-pentenoyl-CoA + H2O <=> (3S)-3-Hydroxyadipyl-CoA (R06942, EC 4.2.1.17). Catalysed by enoyl-CoA hydratase: K1T35_40390, K1T35_43910; 3-hydroxyacyl-CoA dehydrogenase / enoyl-CoA hydratase / 3-hydroxybutyryl-CoA epimerase: K1T35_03595.
8. (3S)-3-Hydroxyadipyl-CoA <=> 3-Oxoadipyl-CoA. (3S)-3-Hydroxyadipyl-CoA + NAD+ <=> 3-Oxoadipyl-CoA + NADH + H+ (R06941, EC 1.1.1.157, 1.1.1.35). Catalysed by 3-hydroxybutyryl-CoA dehydrogenase: K1T35_40655; 3-hydroxyacyl-CoA dehydrogenase / enoyl-CoA hydratase / 3-hydroxybutyryl-CoA epimerase: K1T35_03595.
9. 3-Oxoadipyl-CoA <=> Succinyl-CoA. Succinyl-CoA + Acetyl-CoA <=> CoA + 3-Oxoadipyl-CoA (R00829, EC 2.3.1.16). Catalysed by acetyl-CoA acyltransferase: K1T35_06320, K1T35_19720, K1T35_36065, K1T35_37165.

Reaction sequence 65 (genes listed for only part of it)
1. L-Leucine <=> 4-Methyl-2-oxopentanoate. L-Leucine + 2-Oxoglutarate <=> 4-Methyl-2-oxopentanoate + L-Glutamate (R01090, EC 2.6.1.42). Catalysed by branched-chain amino acid aminotransferase: K1T35_11210, K1T35_29355.
2. 4-Methyl-2-oxopentanoate + Enzyme N6-(lipoyl)lysine => [Dihydrolipoyllysine-residue (2-methylpropanoyl)transferase] S-(3-methylbutanoyl)dihydrolipoyllysine. 4-Methyl-2-oxopentanoate + Thiamin diphosphate <=> 3-Methyl-1-hydroxybutyl-ThPP + CO2 (R07601, EC 1.2.4.4). Catalysed by 2-oxoisovalerate dehydrogenase E1 component subunit alpha: K1T35_09605, pdhA (K1T35_46850); 2-oxoisovalerate dehydrogenase E1 component subunit beta: K1T35_09600, K1T35_46845. Then: 3-Methyl-1-hydroxybutyl-ThPP + Enzyme N6-(lipoyl)lysine <=> [Dihydrolipoyllysine-residue (2-methylpropanoyl)transferase] S-(3-methylbutanoyl)dihydrolipoyllysine + Thiamin diphosphate (R07602, EC 1.2.4.4). Catalysed by 2-oxoisovalerate dehydrogenase E1 component subunit alpha: K1T35_09605, pdhA; 2-oxoisovalerate dehydrogenase E1 component subunit beta: K1T35_09600, K1T35_46845.
3. [Dihydrolipoyllysine-residue (2-methylpropanoyl)transferase] S-(3-methylbutanoyl)dihydrolipoyllysine <=> 3-Methylbutanoyl-CoA + Enzyme N6-(dihydrolipoyl)lysine. 3-Methylbutanoyl-CoA + Enzyme N6-(dihydrolipoyl)lysine <=> CoA + [Dihydrolipoyllysine-residue (2-methylpropanoyl)transferase] S-(3-methylbutanoyl)dihydrolipoyllysine (R04097, EC 2.3.1.168). Catalysed by 2-oxoisovalerate dehydrogenase E2 component (dihydrolipoyl transacylase): K1T35_09595, K1T35_46840.
4. Enzyme N6-(dihydrolipoyl)lysine <=> Enzyme N6-(lipoyl)lysine. Reaction R07618 (lpdA), as in step 3 of reaction sequence 20.
5. From the product of step 3: 3-Methylbutanoyl-CoA <=> 3-Methylcrotonyl-CoA. 3-Methylbutanoyl-CoA + FAD <=> 3-Methylcrotonyl-CoA + FADH2 (R04095, EC 1.3.8.7). Catalysed by acyl-CoA dehydrogenase: K1T35_18710, K1T35_20240, K1T35_20405, K1T35_23775, K1T35_44650.
6. 3-Methylcrotonyl-CoA <=> 3-Methylglutaconyl-CoA. ATP + 3-Methylcrotonyl-CoA + HCO3- <=> ADP + Orthophosphate + 3-Methylglutaconyl-CoA (R04138, EC 6.4.1.4). Catalysed by 3-methylcrotonyl-CoA carboxylase alpha subunit: K1T35_45785; 3-methylcrotonyl-CoA carboxylase beta subunit: K1T35_45790.
7. 3-Methylglutaconyl-CoA <=> (S)-3-Hydroxy-3-methylglutaryl-CoA. Reaction R02085.
8. (S)-3-Hydroxy-3-methylglutaryl-CoA <=> Acetoacetate. (S)-3-Hydroxy-3-methylglutaryl-CoA <=> Acetyl-CoA + Acetoacetate (R01360, EC 4.1.3.4). Catalysed by hydroxymethylglutaryl-CoA lyase: K1T35_09565, K1T35_19470, K1T35_42085.

Reaction sequence 66 (genes listed for only part of it)
1. Chorismate <=> Isochorismate (R01717, EC 5.4.4.2). Catalysed by menaquinone-specific isochorismate synthase: K1T35_44100.
2. Isochorismate <=> 2-Succinyl-5-enolpyruvyl-6-hydroxy-3-cyclohexene-1-carboxylate. Isochorismate + 2-Oxoglutarate <=> 2-Succinyl-5-enolpyruvyl-6-hydroxy-3-cyclohexene-1-carboxylate + CO2 (R08165, EC 2.2.1.9). Catalysed by 2-succinyl-5-enolpyruvyl-6-hydroxy-3-cyclohexene-1-carboxylate synthase: menD (K1T35_44125).
3. 2-Succinyl-5-enolpyruvyl-6-hydroxy-3-cyclohexene-1-carboxylate <=> (1R,6R)-6-Hydroxy-2-succinylcyclohexa-2,4-diene-1-carboxylate. Reaction R08166.
4. (1R,6R)-6-Hydroxy-2-succinylcyclohexa-2,4-diene-1-carboxylate <=> 2-Succinylbenzoate. 2-Succinylbenzoate + H2O <=> (1R,6R)-6-Hydroxy-2-succinylcyclohexa-2,4-diene-1-carboxylate (R04031, EC 4.2.1.113). Catalysed by o-succinylbenzoate synthase: menC (K1T35_12100), K1T35_38870.
5. 2-Succinylbenzoate <=> 2-Succinylbenzoyl-CoA. ATP + 2-Succinylbenzoate + CoA <=> AMP + Diphosphate + 2-Succinylbenzoyl-CoA (R04030, EC 6.2.1.26). Catalysed by o-succinylbenzoate---CoA ligase: menE (K1T35_44260).
6. 2-Succinylbenzoyl-CoA <=> 1,4-Dihydroxy-2-naphthoyl-CoA. 2-Succinylbenzoyl-CoA <=> 1,4-Dihydroxy-2-naphthoyl-CoA + H2O (R07263, EC 4.1.3.36). Catalysed by naphthoate synthase: K1T35_44255.
7. 1,4-Dihydroxy-2-naphthoyl-CoA <=> 1,4-Dihydroxy-2-naphthoate. Reaction R07262.
8. 1,4-Dihydroxy-2-naphthoate + all-trans-Polyprenyl diphosphate <=> Demethylmenaquinol. all-trans-Polyprenyl diphosphate + 1,4-Dihydroxy-2-naphthoate <=> Demethylmenaquinol + Diphosphate + CO2 (R10757, EC 2.5.1.74). Catalysed by 1,4-dihydroxy-2-naphthoate polyprenyltransferase: K1T35_22630, K1T35_44270.
9. Demethylmenaquinol <=> Menaquinol. Demethylmenaquinol + S-Adenosyl-L-methionine <=> Menaquinol + S-Adenosyl-L-homocysteine (R09736, EC 2.1.1.163). Catalysed by demethylmenaquinone methyltransferase / 2-methoxy-6-polyprenyl-1,4-benzoquinol methylase: K1T35_44030.

Reaction sequence 67 (genes listed for only part of it)
1. GTP <=> 2,5-Diamino-6-(5-phospho-D-ribosylamino)pyrimidin-4(3H)-one. GTP + 4 H2O <=> Formate + 2,5-Diamino-6-(5-phospho-D-ribosylamino)pyrimidin-4(3H)-one + 2 Orthophosphate (R00425, EC 3.5.4.25). Catalysed by GTP cyclohydrolase II: K1T35_41200; 3,4-dihydroxy 2-butanone 4-phosphate synthase / GTP cyclohydrolase II: K1T35_22775.
2. 2,5-Diamino-6-(5-phospho-D-ribosylamino)pyrimidin-4(3H)-one => 2,5-Diamino-6-(5-phospho-D-ribitylamino)pyrimidin-4(3H)-one. 2,5-Diamino-6-(5-phospho-D-ribosylamino)pyrimidin-4(3H)-one + NADH + H+ <=> 2,5-Diamino-6-(5-phospho-D-ribitylamino)pyrimidin-4(3H)-one + NAD+ (R09375, EC 1.1.1.302). Catalysed by 2,5-diamino-6-(ribosylamino)-4(3H)-pyrimidinone 5'-phosphate reductase: K1T35_39190. Alternatively: 2,5-Diamino-6-(5-phospho-D-ribosylamino)pyrimidin-4(3H)-one + NADPH + H+ <=> 2,5-Diamino-6-(5-phospho-D-ribitylamino)pyrimidin-4(3H)-one + NADP+ (R09376, EC 1.1.1.302). Catalysed by 2,5-diamino-6-(ribosylamino)-4(3H)-pyrimidinone 5'-phosphate reductase: K1T35_39190.
3. 2,5-Diamino-6-(5-phospho-D-ribitylamino)pyrimidin-4(3H)-one <=> 5-Amino-6-(5'-phospho-D-ribitylamino)uracil. Reaction R09377.
4. 5-Amino-6-(5'-phospho-D-ribitylamino)uracil <=> 5-Amino-6-(1-D-ribitylamino)uracil. Reaction R07280.
5. New starting compound: D-Ribulose 5-phosphate <=> L-3,4-Dihydroxybutan-2-one 4-phosphate. D-Ribulose 5-phosphate <=> L-3,4-Dihydroxybutan-2-one 4-phosphate + Formate (R07281, EC 4.1.99.12). Catalysed by 3,4-dihydroxy 2-butanone 4-phosphate synthase / GTP cyclohydrolase II: K1T35_22775.
6. 5-Amino-6-(1-D-ribitylamino)uracil + L-3,4-Dihydroxybutan-2-one 4-phosphate <=> 6,7-Dimethyl-8-(D-ribityl)lumazine. 5-Amino-6-(1-D-ribitylamino)uracil + L-3,4-Dihydroxybutan-2-one 4-phosphate <=> 6,7-Dimethyl-8-(D-ribityl)lumazine + 2 H2O + Orthophosphate (R04457, EC 2.5.1.78). Catalysed by 6,7-dimethyl-8-ribityllumazine synthase: ribH (K1T35_22780).
7. 6,7-Dimethyl-8-(D-ribityl)lumazine <=> Riboflavin. 2 6,7-Dimethyl-8-(D-ribityl)lumazine <=> Riboflavin + 5-Amino-6-(1-D-ribitylamino)uracil (R00066, EC 2.5.1.9). Catalysed by riboflavin synthase: K1T35_22770.
8. Riboflavin <=> FMN. ATP + Riboflavin <=> ADP + FMN (R00549, EC 2.7.1.26). Catalysed by riboflavin kinase / FMN adenylyltransferase: K1T35_32005.
9. FMN <=> FAD. ATP + FMN <=> Diphosphate + FAD (R00161, EC 2.7.7.2). Catalysed by riboflavin kinase / FMN adenylyltransferase: K1T35_32005.

Reaction sequence 68 (genes listed for only part of it)
1. GTP <=> Formamidopyrimidine nucleoside triphosphate. Reaction R00428 (folE), as in step 1 of reaction sequence 2.
2. Formamidopyrimidine nucleoside triphosphate <=> 2,5-Diaminopyrimidine nucleoside triphosphate. Reaction R05046 (folE), as in step 2 of reaction sequence 2.
3. 2,5-Diaminopyrimidine nucleoside triphosphate <=> 2,5-Diamino-6-(5'-triphosphoryl-3',4'-trihydroxy-2'-oxopentyl)-amino-4-oxopyrimidine. Reaction R05048 (folE), as in step 3 of reaction sequence 2.
4. 2,5-Diamino-6-(5'-triphosphoryl-3',4'-trihydroxy-2'-oxopentyl)-amino-4-oxopyrimidine <=> 7,8-Dihydroneopterin 3'-triphosphate. Reaction R04639 (folE), as in step 4 of reaction sequence 2.
5. 7,8-Dihydroneopterin 3'-triphosphate <=> 6-Carboxy-5,6,7,8-tetrahydropterin. 7,8-Dihydroneopterin 3'-triphosphate + H2O <=> 6-Carboxy-5,6,7,8-tetrahydropterin + Acetaldehyde + Triphosphate (R09959, EC 4.1.2.50). Catalysed by 6-pyruvoyltetrahydropterin/6-carboxytetrahydropterin synthase: queD (K1T35_11370).
6. 6-Carboxy-5,6,7,8-tetrahydropterin <=> 7-Carboxy-7-carbaguanine. 6-Carboxy-5,6,7,8-tetrahydropterin <=> 7-Carboxy-7-carbaguanine + Ammonia (R10002, EC 4.3.99.3). Catalysed by 7-carboxy-7-deazaguanine synthase: queE (K1T35_11375), K1T35_11570.
7. 7-Carboxy-7-carbaguanine <=> 7-Cyano-7-carbaguanine. 2 ATP + Ammonia + 7-Carboxy-7-carbaguanine <=> 2 AMP + 2 Diphosphate + 7-Cyano-7-carbaguanine (R09978, EC 6.3.4.20). Catalysed by 7-cyano-7-deazaguanine synthase: queC (K1T35_11380).
8. 7-Cyano-7-carbaguanine <=> 7-Aminomethyl-7-carbaguanine. Reaction R07605.

Reaction sequence 69
1. Chorismate <=> Anthranilate. Chorismate + Ammonia <=> Anthranilate + Pyruvate + H2O (R00985, EC 4.1.3.27). Catalysed by anthranilate synthase component I: K1T35_29890. Alternatively: Chorismate + L-Glutamine <=> Anthranilate + Pyruvate + L-Glutamate (R00986, EC 4.1.3.27). Catalysed by anthranilate synthase component I: K1T35_29890.
2. Anthranilate <=> N-(5-Phospho-D-ribosyl)anthranilate. N-(5-Phospho-D-ribosyl)anthranilate + Diphosphate <=> Anthranilate + 5-Phospho-alpha-D-ribose 1-diphosphate (R01073, EC 2.4.2.18). Catalysed by anthranilate phosphoribosyltransferase: trpD (K1T35_30565), trpD (K1T35_43700).
3. N-(5-Phospho-D-ribosyl)anthranilate <=> 1-(2-Carboxyphenylamino)-1-deoxy-D-ribulose 5-phosphate (R03509, EC 5.3.1.24). Catalysed by phosphoribosyl isomerase A: priA.
4. 1-(2-Carboxyphenylamino)-1-deoxy-D-ribulose 5-phosphate <=> Indoleglycerol phosphate. 1-(2-Carboxyphenylamino)-1-deoxy-D-ribulose 5-phosphate <=> Indoleglycerol phosphate + CO2 + H2O (R03508, EC 4.1.1.48). Catalysed by indole-3-glycerol phosphate synthase: trpC (K1T35_29880).
5. Indoleglycerol phosphate <=> L-Tryptophan. L-Serine + Indoleglycerol phosphate <=> L-Tryptophan + D-Glyceraldehyde 3-phosphate + H2O (R02722, EC 4.2.1.20). Catalysed by tryptophan synthase alpha chain: trpA (K1T35_29870); tryptophan synthase beta chain: trpB (K1T35_29875); tryptophan synthase beta chain: K1T35_22885.

Reaction sequence 70
1. L-Glutamine <=> Carbamoyl phosphate. Reaction R00575 (carB, carA), as in step 2 of reaction sequence 24.
2. Carbamoyl phosphate <=> N-Carbamoyl-L-aspartate. Carbamoyl phosphate + L-Aspartate <=> Orthophosphate + N-Carbamoyl-L-aspartate (R01397, EC 2.1.3.2). Catalysed by aspartate carbamoyltransferase catalytic subunit: K1T35_22690.
3. N-Carbamoyl-L-aspartate <=> (S)-Dihydroorotate. (S)-Dihydroorotate + H2O <=> N-Carbamoyl-L-aspartate (R01993, EC 3.5.2.3). Catalysed by dihydroorotase: K1T35_22695.
4. (S)-Dihydroorotate <=> Orotate. (S)-Dihydroorotate + NAD+ <=> Orotate + H+ + NADH (R01869, EC 1.3.1.14). Catalysed by dihydroorotate dehydrogenase (NAD+) catalytic subunit: K1T35_22790.
5. Orotate + 5-Phospho-alpha-D-ribose 1-diphosphate <=> Orotidine 5'-phosphate. Orotidine 5'-phosphate + Diphosphate <=> Orotate + 5-Phospho-alpha-D-ribose 1-diphosphate (R01870, EC 2.4.2.10). Catalysed by orotate phosphoribosyltransferase: K1T35_01650, pyrE (K1T35_46535).
6. Orotidine 5'-phosphate <=> UMP. Orotidine 5'-phosphate <=> UMP + CO2 (R00965, EC 4.1.1.23). Catalysed by orotidine-5'-phosphate decarboxylase: pyrF (K1T35_22710).

Reaction sequence 71
1. 5-Amino-6-(1-D-ribitylamino)uracil <=> 5-Amino-5-(4-hydroxybenzyl)-6-(D-ribitylimino)-5,6-dihydrouracil. 5-Amino-6-(1-D-ribitylamino)uracil + L-Tyrosine + S-Adenosyl-L-methionine <=> 5-Amino-5-(4-hydroxybenzyl)-6-(D-ribitylimino)-5,6-dihydrouracil + Iminoglycine + L-Methionine + 5'-Deoxyadenosine (R12161, EC 2.5.1.147). Catalysed by FO synthase: K1T35_42550.
2. 5-Amino-5-(4-hydroxybenzyl)-6-(D-ribitylimino)-5,6-dihydrouracil <=> 7,8-Didemethyl-8-hydroxy-5-deazariboflavin. 5-Amino-5-(4-hydroxybenzyl)-6-(D-ribitylimino)-5,6-dihydrouracil + S-Adenosyl-L-methionine <=> 7,8-Didemethyl-8-hydroxy-5-deazariboflavin + Ammonia + L-Methionine + 5'-Deoxyadenosine (R12162, EC 4.3.1.32). Catalysed by FO synthase: K1T35_42550.
3. New starting compound: (2S)-2-Phospholactate <=> (2S)-Lactyl-2-diphospho-5'-guanosine. (2S)-2-Phospholactate + GTP <=> (2S)-Lactyl-2-diphospho-5'-guanosine + Diphosphate (R09397, EC 2.7.7.68). Catalysed by 2-phospho-L-lactate/phosphoenolpyruvate guanylyltransferase: cofC (K1T35_39935).
4. (2S)-Lactyl-2-diphospho-5'-guanosine + 7,8-Didemethyl-8-hydroxy-5-deazariboflavin <=> Coenzyme F420-0. 7,8-Didemethyl-8-hydroxy-5-deazariboflavin + (2S)-Lactyl-2-diphospho-5'-guanosine <=> Coenzyme F420-0 + GMP (R09398, EC 2.7.8.28). Catalysed by LPPG:FO 2-phospho-L-lactate transferase: cofD (K1T35_41965).
5. Coenzyme F420-0 <=> Coenzyme F420-1. Coenzyme F420-0 + GTP + L-Glutamate <=> Coenzyme F420-1 + GDP + Orthophosphate (R09399, EC 6.3.2.31). Catalysed by dehydro coenzyme F420 reductase / coenzyme F420-0:L-glutamate ligase / coenzyme F420-1:gamma-L-glutamate ligase: K1T35_41960.
6. Coenzyme F420-1 <=> Coenzyme F420. Coenzyme F420-1 + GTP + L-Glutamate <=> Coenzyme F420 + GDP + Orthophosphate (R09400, EC 6.3.2.34). Catalysed by dehydro coenzyme F420 reductase / coenzyme F420-0:L-glutamate ligase / coenzyme F420-1:gamma-L-glutamate ligase: K1T35_41960.

Reaction sequence 72 (genes listed for only part of it)
1. AMP <=> IMP. Reaction R00181.
2. IMP <=> Inosine. IMP + H2O <=> Inosine + Orthophosphate (R01126, EC 3.1.3.5). Catalysed by 5'-nucleotidase: K1T35_19220; 5'-nucleotidase: K1T35_38145; 5'/3'-nucleotidase: K1T35_25050, K1T35_45765.
3. From the substrate of step 1: AMP <=> Adenosine. AMP + H2O <=> Adenosine + Orthophosphate (R00183, EC 3.1.3.5). Catalysed by 5'-nucleotidase: K1T35_19220; 5'-nucleotidase: K1T35_38145; 5'/3'-nucleotidase: K1T35_25050, K1T35_45765.
4. Adenosine <=> Inosine. Adenosine + H2O <=> Inosine + Ammonia (R01560, EC 3.5.4.4). Catalysed by adenosine deaminase: add (K1T35_10525), K1T35_42435; purine-nucleoside/S-methyl-5'-thioadenosine phosphorylase / adenosine deaminase: pgeF (K1T35_30260).
5. Inosine <=> Hypoxanthine. Inosine + Orthophosphate <=> Hypoxanthine + alpha-D-Ribose 1-phosphate (R01863, EC 2.4.2.1). Catalysed by purine-nucleoside phosphorylase: K1T35_42240; purine-nucleoside/S-methyl-5'-thioadenosine phosphorylase / adenosine deaminase: pgeF.
6. Hypoxanthine <=> Xanthine. Hypoxanthine + NAD+ + H2O <=> Xanthine + NADH + H+ (R01768, EC 1.17.1.4). Catalysed by xanthine dehydrogenase YagR molybdenum-binding subunit: K1T35_03805, K1T35_11000, K1T35_15065, K1T35_16915, K1T35_17620, K1T35_18555, K1T35_36570; xanthine dehydrogenase YagS FAD-binding subunit: K1T35_03800, K1T35_10995, K1T35_15070, K1T35_16920, K1T35_17625, K1T35_18545, K1T35_36565.
7. Xanthine <=> Urate. Reaction R02103 (K1T35_03805, K1T35_11000, K1T35_15065, K1T35_16915, K1T35_17620, K1T35_18555, K1T35_36570, K1T35_03800, K1T35_10995, K1T35_15070, K1T35_16920, K1T35_17625, K1T35_18545, K1T35_36565), as in step 1 of reaction sequence 22.

Reaction sequence 73 (genes listed for only part of it)
1. L-Tryptophan <=> L-Formylkynurenine. L-Tryptophan + Oxygen <=> L-Formylkynurenine (R00678, EC 1.13.11.11). Catalysed by tryptophan 2,3-dioxygenase: K1T35_07255.
2. L-Formylkynurenine <=> L-Kynurenine. L-Formylkynurenine + H2O <=> Formate + L-Kynurenine (R01959, EC 3.5.1.9). Catalysed by arylformamidase: K1T35_21155.
3. L-Kynurenine <=> 3-Hydroxy-L-kynurenine. Reaction R01960.
4. 3-Hydroxy-L-kynurenine <=> 3-Hydroxyanthranilate. 3-Hydroxy-L-kynurenine + H2O <=> 3-Hydroxyanthranilate + L-Alanine (R02668, EC 3.7.1.3). Catalysed by kynureninase: K1T35_07250.
5. 3-Hydroxyanthranilate <=> 2-Amino-3-carboxymuconate semialdehyde. Reaction R02665.
6. 2-Amino-3-carboxymuconate semialdehyde <=> Quinolinate. Quinolinate + H2O <=> 2-Amino-3-carboxymuconate semialdehyde (R04293). Non-enzymatic.
7. Quinolinate <=> Nicotinate D-ribonucleotide. Reaction R03348 (nadC), as in step 3 of reaction sequence 30.
8. Nicotinate D-ribonucleotide <=> Deamino-NAD+. Reaction R03005 (nadD), as in step 4 of reaction sequence 30.
9. Deamino-NAD+ <=> NAD+. Reaction R00257 (K1T35_38255), as in step 5 of reaction sequence 30.

Reaction sequence 74 (genes listed for only part of it)
1. Sulfur-carrier protein <=> Adenylyl-[sulfur-carrier protein]. Reaction R07459.
2. Adenylyl-[sulfur-carrier protein] <=> Thiocarboxy-[sulfur-carrier protein]. Reaction R07461.
3. New starting compound: Glycine <=> Iminoglycine. Glycine + Oxygen <=> Iminoglycine + Hydrogen peroxide (R07463, EC 1.4.3.19). Catalysed by glycine oxidase: thiO (K1T35_45160).
4. 1-Deoxy-D-xylulose 5-phosphate + Iminoglycine + Thiocarboxy-[sulfur-carrier protein] <=> 2-[(2R,5Z)-2-Carboxy-4-methylthiazol-5(2H)-ylidene]ethyl phosphate. 1-Deoxy-D-xylulose 5-phosphate + Iminoglycine + Thiocarboxy-[sulfur-carrier protein] <=> 2-[(2R,5Z)-2-Carboxy-4-methylthiazol-5(2H)-ylidene]ethyl phosphate + Sulfur-carrier protein + 2 H2O (R10247, EC 2.8.1.10). Catalysed by thiazole synthase: K1T35_45150.
5. 2-[(2R,5Z)-2-Carboxy-4-methylthiazol-5(2H)-ylidene]ethyl phosphate <=> 2-(2-Carboxy-4-methylthiazol-5-yl)ethyl phosphate. Reaction R09977.
6. New starting compound: Aminoimidazole ribotide <=> 4-Amino-2-methyl-5-(phosphooxymethyl)pyrimidine. Aminoimidazole ribotide + S-Adenosyl-L-methionine <=> 4-Amino-2-methyl-5-(phosphooxymethyl)pyrimidine + 5'-Deoxyadenosine + L-Methionine + Formate + CO (R03472, EC 4.1.99.17). Catalysed by phosphomethylpyrimidine synthase: thiC (K1T35_44870).

The pathway described above: Metabolic pathways - Pseudonocardia sp. DSM 110487
KEGG pathway psds01100
